KBase model GCF_000340435.2: Pantothenate and CoA biosynthesis
Organism: Mycobacterium haemophilum DSM 44634
11 reactions and 10 genes.
The model file names no subsystems; reactions are grouped by the subsystem or pathway that their identifiers have in BiGG, VMH, KEGG or MetaCyc, so a group may be only a fragment of its pathway.

1. CoA:apo-[acyl-carrier-protein] pantetheinephosphotransferase (rxn06023_c0), EC 2.7.8.-, 2.7.8.7
   CoA + apo-ACP ⇌ Adenosine 3-5-bisphosphate + ACP  (cytosol)
   Genes: B586_RS13800
   KEGG R01625

2. ATP:pantothenate 4'-phosphotransferase (rxn12510_c0), EC 2.7.1.33
   ATP + PAN ⇌ ADP + H+ + 4-phosphopantothenate  (cytosol)
   Genes: B586_RS17950 or B586_RS15230
   KEGG R03018

3. (R)-4'-Phosphopantothenate:L-cysteine ligase (rxn09177_c0), EC 6.3.2.5
   CTP + L-Cysteine + 4-phosphopantothenate → PPi + CMP + 2 H+ + (R)-4'-Phosphopantothenoyl-L-cysteine  (cytosol)
   Genes: B586_RS08790
   KEGG R04231

4. N-[(R)-4'-Phosphopantothenoyl]-L-cysteine carboxy-lyase (rxn02341_c0), EC 4.1.1.36
   H+ + (R)-4'-Phosphopantothenoyl-L-cysteine → CO2 + Phosphopantetheine  (cytosol)
   Genes: B586_RS08790
   KEGG R03269

5. ATP:pantetheine-4'-phosphate adenylyltransferase (rxn02175_c0), EC 2.7.7.3
   ATP + Phosphopantetheine ⇌ PPi + Dephospho-CoA  (cytosol)
   Genes: B586_RS06810
   KEGG R03035

6. ATP:dephospho-CoA 3'-phosphotransferase (rxn00100_c0), EC 2.7.1.24
   ATP + Dephospho-CoA → ADP + CoA + H+  (cytosol)
   Genes: B586_RS09715
   KEGG R00130

7. (R)-4'-Phosphopantothenate:L-cysteine ligase (rxn12512_c0), EC 6.3.2.5, 6.3.2.51
   ATP + L-Cysteine + 4-phosphopantothenate → PPi + AMP + 2 H+ + (R)-4'-Phosphopantothenoyl-L-cysteine  (cytosol)
   Genes: B586_RS08790
   KEGG R04230

8. (R)-Pantoate:NADP+ 2-oxidoreductase (rxn01790_c0), EC 1.1.1.169
   NADP + Pantoate ⇌ NADPH + H+ + 2-Dehydropantoate  (cytosol)
   Genes: B586_RS06640 or B586_RS08500
   KEGG R02472

9. 5,10-Methylenetetrahydrofolate:3-methyl-2-oxobutanoate hydroxymethyltransferase (rxn00912_c0), EC 2.1.2.11
   H2O + 3-Methyl-2-oxobutanoate + 5-10-Methylenetetrahydrofolate ⇌ Tetrahydrofolate + 2-Dehydropantoate  (cytosol)
   Genes: B586_RS12285
   KEGG R01226

10. 2,3-Dihydroxy-3-methylbutanoate:NADP+ oxidoreductase (isomerizing) (rxn02186_c0), EC 1.1.1.86
   NADPH + H+ + ALCTT ⇌ NADP + 2,3-Dihydroxy-isovalerate  (cytosol)
   Genes: B586_RS06640
   KEGG R03051

11. 2,3-Dihydroxy-3-methylbutanoate hydro-lyase (rxn00898_c0), EC 4.2.1.9
   2,3-Dihydroxy-isovalerate → H2O + 3-Methyl-2-oxobutanoate  (cytosol)
   Genes: B586_RS01170
   KEGG R01209

Genes: B586_RS08790, B586_RS01170, B586_RS09715, B586_RS06810, B586_RS13800, B586_RS17950, B586_RS15230, B586_RS06640, B586_RS08500, B586_RS12285